Terpenoid backbone biosynthesis - Serratia sp. SCBI
KEGG pathway sers00900
Organism: Serratia sp. SCBI (Prokaryotes > Bacteria > Enterobacteria > Serratia)
The steps and any description are KEGG's general ones. This genome's genes are matched to them by orthology.
Class: Metabolism > Metabolism of terpenoids and polyketides

Terpenoids, also known as isoprenoids, are a large class of natural products consisting of isoprene (C5) units. There are two biosynthetic pathways, the mevalonate pathway and the non-mevalonate pathway or the MEP/DOXP pathway, for the terpenoid building blocks: isopentenyl diphosphate (IPP) and dimethylallyl diphosphate (DMAPP). The action of prenyltransferases then generates higher-order building blocks: geranyl diphosphate (GPP), farsenyl diphosphate (FPP), and geranylgeranyl diphosphate (GGPP), which are the precursors of monoterpenoids (C10), sesquiterpenoids (C15), and diterpenoids (C20), respectively. Condensation of these building blocks gives rise to the precursors of sterols (C30) and carotenoids (C40). The MEP/DOXP pathway is absent in higher animals and fungi, but in green plants the MEP/DOXP and mevalonate pathways co-exist in separate cellular compartments. The MEP/DOXP pathway, operating in the plastids, is responsible for the formation of essential oil monoterpenes and linalyl acetate, some sesquiterpenes, diterpenes, and carotenoids and phytol. The mevalonate pathway, operating in the cytosol, gives rise to triterpenes, sterols, and most sesquiterpenes.

C5 isoprenoid biosynthesis, non-mevalonate pathway (module M00096, partly present):
Step 1: D-Glyceraldehyde 3-phosphate + Pyruvate <=> 1-Deoxy-D-xylulose 5-phosphate. Pyruvate + D-Glyceraldehyde 3-phosphate <=> 1-Deoxy-D-xylulose 5-phosphate + CO2 (R05636, EC 2.2.1.7). Catalysed by 1-deoxy-D-xylulose-5-phosphate synthase: SERRSCBI_04715.
Step 2: 1-Deoxy-D-xylulose 5-phosphate => 2-C-Methyl-D-erythritol 4-phosphate. 2-C-Methyl-D-erythritol 4-phosphate + NADP+ <=> 1-Deoxy-D-xylulose 5-phosphate + NADPH + H+ (R05688, EC 1.1.1.267). Catalysed by 1-deoxy-D-xylulose-5-phosphate reductoisomerase: SERRSCBI_18905.
Step 3: 2-C-Methyl-D-erythritol 4-phosphate => 4-(Cytidine 5'-diphospho)-2-C-methyl-D-erythritol. 2-C-Methyl-D-erythritol 4-phosphate + CTP <=> 4-(Cytidine 5'-diphospho)-2-C-methyl-D-erythritol + Diphosphate (R05633, EC 2.7.7.60). Catalysed by 2-C-methyl-D-erythritol 4-phosphate cytidylyltransferase: SERRSCBI_03730.
Step 4: 4-(Cytidine 5'-diphospho)-2-C-methyl-D-erythritol => 2-Phospho-4-(cytidine 5'-diphospho)-2-C-methyl-D-erythritol. 4-(Cytidine 5'-diphospho)-2-C-methyl-D-erythritol + ATP <=> 2-Phospho-4-(cytidine 5'-diphospho)-2-C-methyl-D-erythritol + ADP (R05634, EC 2.7.1.148). Catalysed by 4-diphosphocytidyl-2-C-methyl-D-erythritol kinase: SERRSCBI_09415.
Step 5: 2-Phospho-4-(cytidine 5'-diphospho)-2-C-methyl-D-erythritol => 2-C-Methyl-D-erythritol 2,4-cyclodiphosphate. 2-Phospho-4-(cytidine 5'-diphospho)-2-C-methyl-D-erythritol <=> 2-C-Methyl-D-erythritol 2,4-cyclodiphosphate + CMP (R05637, EC 4.6.1.12). Catalysed by 2-C-methyl-D-erythritol 2,4-cyclodiphosphate synthase: ispF (SERRSCBI_03735).
Step 6: 2-C-Methyl-D-erythritol 2,4-cyclodiphosphate => 1-Hydroxy-2-methyl-2-butenyl 4-diphosphate. 2-C-Methyl-D-erythritol 2,4-cyclodiphosphate + 2 Reduced ferredoxin <=> 1-Hydroxy-2-methyl-2-butenyl 4-diphosphate + H2O + 2 Oxidized ferredoxin (R08689, EC 1.17.7.1). Catalysed by (E)-4-hydroxy-3-methylbut-2-enyl-diphosphate synthase: ispG (SERRSCBI_18095). Alternatively: 1-Hydroxy-2-methyl-2-butenyl 4-diphosphate + H2O + Oxidized flavodoxin <=> 2-C-Methyl-D-erythritol 2,4-cyclodiphosphate + Reduced flavodoxin (R10859, EC 1.17.7.3). Catalysed by (E)-4-hydroxy-3-methylbut-2-enyl-diphosphate synthase: ispG.
Step 7: 1-Hydroxy-2-methyl-2-butenyl 4-diphosphate => Isopentenyl diphosphate. 1-Hydroxy-2-methyl-2-butenyl 4-diphosphate + 2 Reduced ferredoxin + 2 H+ <=> Isopentenyl diphosphate + 2 Oxidized ferredoxin + H2O (R05884, EC 1.17.7.4). Catalysed by 4-hydroxy-3-methylbut-2-en-1-yl diphosphate reductase: ispH (SERRSCBI_03155).
Step 8: Isopentenyl diphosphate <=> Dimethylallyl diphosphate. Reaction R01123. No gene is listed for this step.

C10-C20 isoprenoid biosynthesis, bacteria (module M00364, partly present):
Step 1: Dimethylallyl diphosphate + Isopentenyl diphosphate => Geranyl diphosphate. Dimethylallyl diphosphate + Isopentenyl diphosphate <=> Diphosphate + Geranyl diphosphate (R01658, EC 2.5.1.1). Catalysed by farnesyl diphosphate synthase: SERRSCBI_04720.
Step 2: Geranyl diphosphate + Isopentenyl diphosphate => trans,trans-Farnesyl diphosphate. Geranyl diphosphate + Isopentenyl diphosphate <=> Diphosphate + trans,trans-Farnesyl diphosphate (R02003, EC 2.5.1.10). Catalysed by farnesyl diphosphate synthase: SERRSCBI_04720.
Step 3: trans,trans-Farnesyl diphosphate + Isopentenyl diphosphate => Geranylgeranyl diphosphate. Reaction R02061. No gene is listed for this step.

Further reactions:
- Acetyl-CoA <=> Acetoacetyl-CoA. 2 Acetyl-CoA <=> CoA + Acetoacetyl-CoA (R00238, EC 2.3.1.9). Catalysed by acetyl-CoA C-acetyltransferase: SERRSCBI_02570.
- trans-Anhydromevalonate 5-phosphate => Isopentenyl phosphate. trans-Anhydromevalonate 5-phosphate <=> Isopentenyl phosphate + CO2 (R12895, EC 4.1.1.126). Catalysed by flavin prenyltransferase: SERRSCBI_16705.
- 1-Hydroxy-2-methyl-2-butenyl 4-diphosphate => Dimethylallyl diphosphate. Dimethylallyl diphosphate + 2 Oxidized ferredoxin + H2O <=> 1-Hydroxy-2-methyl-2-butenyl 4-diphosphate + 2 Reduced ferredoxin + 2 H+ (R08210, EC 1.17.7.4). Catalysed by 4-hydroxy-3-methylbut-2-en-1-yl diphosphate reductase: ispH.
- trans,trans-Farnesyl diphosphate => di-trans,poly-cis-Undecaprenyl diphosphate. trans,trans-Farnesyl diphosphate + 8 Isopentenyl diphosphate <=> di-trans,poly-cis-Undecaprenyl diphosphate + 8 Diphosphate (R06447, EC 2.5.1.31). Catalysed by undecaprenyl diphosphate synthase: SERRSCBI_18900.
- trans,trans-Farnesyl diphosphate => all-trans-Octaprenyl diphosphate. trans,trans-Farnesyl diphosphate + 5 Isopentenyl diphosphate <=> all-trans-Octaprenyl diphosphate + 5 Diphosphate (R09248, EC 2.5.1.90). Catalysed by octaprenyl-diphosphate synthase: SERRSCBI_01905.

Compounds on the reference map, across all species:
Pyruvate; Acetyl-CoA; D-Glyceraldehyde 3-phosphate; Isopentenyl diphosphate; Dimethylallyl diphosphate; Acetoacetyl-CoA; Geranyl diphosphate; Geranylgeranyl diphosphate; (S)-3-Hydroxy-3-methylglutaryl-CoA; (R)-Mevalonate; trans,trans-Farnesyl diphosphate; (R)-5-Phosphomevalonate; (2E,6E)-Farnesol; (R)-5-Diphosphomevalonate; all-trans-Hexaprenyl diphosphate; cis-1,4-Polyisoprene; 2-trans,6-trans-Farnesal; all-trans-Nonaprenyl diphosphate; all-trans-Octaprenyl diphosphate; all-trans-Heptaprenyl diphosphate; Protein C-terminal S-farnesyl-L-cysteine; di-trans,poly-cis-Undecaprenyl diphosphate; Protein C-terminal S-farnesyl-L-cysteine methyl ester; Phytyl diphosphate; ditrans,polycis-Polyprenyl diphosphate; Polyprenol; 2-C-Methyl-D-erythritol 4-phosphate; 4-(Cytidine 5'-diphospho)-2-C-methyl-D-erythritol; 2-Phospho-4-(cytidine 5'-diphospho)-2-C-methyl-D-erythritol; 1-Deoxy-D-xylulose 5-phosphate; 2-C-Methyl-D-erythritol 2,4-cyclodiphosphate; 1-Hydroxy-2-methyl-2-butenyl 4-diphosphate; Isoprene; 2-cis,6-trans-Farnesyl diphosphate; all-trans-Decaprenyl diphosphate; trans,octacis-Decaprenyl diphosphate; Farnesylcysteine; 2-cis,6-cis-Farnesyl diphosphate; tritrans,heptacis-Undecaprenyl diphosphate; trans,polycis-Polyprenyl diphosphate; S-Farnesyl protein; trans,trans-Farnesyl phosphate; Isopentenyl phosphate; (R)-Mevalonate 3-phosphate; (R)-Mevalonate 3,5-bisphosphate; trans-Anhydromevalonate 5-phosphate

Related pathways:
- Glycolysis / Gluconeogenesis; Ubiquinone and other terpenoid-quinone biosynthesis; Cysteine and methionine metabolism
